SRR9205625.asm1 (Gibbons-Lab/2021_microbiome_course_data): Metabolite Repair
Organism: an organism or community that the file does not name
8 reactions and 1 gene.
The model file names no subsystems; reactions are grouped by the subsystem or pathway that their identifiers have in BiGG, VMH, KEGG or MetaCyc, so a group may be only a fragment of its pathway.

1. NADH hydratase (NADHHR)
   H2O + NADH -> (R)-NADHX  (cytosol)
   Genes: k141_44_167 (can also be spontaneous)

2. NADHX epimerase (NADHXE)
   Adenosine 5'-(3-{5-[(2S)-5-carbamoyl-2-hydroxy-3,4-dihydropyridin-1-yl]-5-deoxy-?-D-ribofuranosyl} dihydrogen diphosphate) <-> (R)-NADHX  (cytosol)

3. NADH hydratase (NADHHS)
   H2O + NADH -> Adenosine 5'-(3-{5-[(2S)-5-carbamoyl-2-hydroxy-3,4-dihydropyridin-1-yl]-5-deoxy-?-D-ribofuranosyl} dihydrogen diphosphate)  (cytosol)
   Genes: k141_44_167 (can also be spontaneous)

4. NADHX dehydratase (NADHXD)
   ADP + Adenosine 5'-(3-{5-[(2S)-5-carbamoyl-2-hydroxy-3,4-dihydropyridin-1-yl]-5-deoxy-?-D-ribofuranosyl} dihydrogen diphosphate) -> AMP + H+ + NADH + Phosphate  (cytosol)

5. NADPH hydratase (NADPHHR)
   H2O + NADPH -> (R)-NADPHX  (cytosol)
   Genes: k141_44_167 (can also be spontaneous)

6. NADPHX epimerase (NADPHXE)
   (R)-NADPHX <-> (S)-NADPHX  (cytosol)

7. NADPHX dehydratase (NADPHXD)
   ADP + (S)-NADPHX -> AMP + H+ + NADPH + Phosphate  (cytosol)

8. NADPH hydratase (NADPHHS)
   H2O + NADPH -> (S)-NADPHX  (cytosol)
   Genes: k141_44_167 (can also be spontaneous)